# Citrate cycle (TCA cycle) - Sporosarcina sp. Te-1
KEGG pathway spoo00020
Organism: Sporosarcina sp. Te-1 (Prokaryotes > Bacteria > Bacilli > Sporosarcina)
The steps and any description are KEGG's general ones. This genome's genes are matched to them by orthology.
Class: Metabolism > Carbohydrate metabolism

The citrate cycle (TCA cycle, Krebs cycle) is an important aerobic pathway for the final steps of the oxidation of carbohydrates and fatty acids. The cycle starts with acetyl-CoA, the activated form of acetate, derived from glycolysis and pyruvate oxidation for carbohydrates and from beta oxidation of fatty acids. The two-carbon acetyl group in acetyl-CoA is transferred to the four-carbon compound of oxaloacetate to form the six-carbon compound of citrate. In a series of reactions two carbons in citrate are oxidized to CO2 and the reaction pathway supplies NADH for use in the oxidative phosphorylation and other metabolic processes. The pathway also supplies important precursor metabolites including 2-oxoglutarate. At the end of the cycle the remaining four-carbon part is transformed back to oxaloacetate. According to the genome sequence data, many organisms seem to lack genes for the full cycle, but contain genes for specific segments.

## Citrate cycle (TCA cycle, Krebs cycle) (module M00009, complete in this genome)
1) Acetyl-CoA + Oxaloacetate <=> Citrate. Citrate + CoA <=> Acetyl-CoA + H2O + Oxaloacetate (R00351, EC 2.3.3.1, 2.3.3.5). Catalysed by citrate synthase: J3U78_20945, citZ (J3U78_00800).
2) Citrate <=> Isocitrate. Citrate <=> cis-Aconitate + H2O (R01325, EC 4.2.1.3). Catalysed by aconitate hydratase: acnA (J3U78_04445), J3U78_16805. Then: Isocitrate <=> cis-Aconitate + H2O (R01900, EC 4.2.1.3). Catalysed by aconitate hydratase: acnA, J3U78_16805. Alternatively: Citrate <=> Isocitrate (R01324, EC 4.2.1.3). Catalysed by aconitate hydratase: acnA, J3U78_16805.
3) Isocitrate => 2-Oxoglutarate. Isocitrate + NADP+ <=> Oxalosuccinate + NADPH + H+ (R01899, EC 1.1.1.42). Catalysed by isocitrate dehydrogenase: icd (J3U78_00805). Then: Oxalosuccinate <=> 2-Oxoglutarate + CO2 (R00268, EC 1.1.1.42). Catalysed by isocitrate dehydrogenase: icd. Alternatively: Isocitrate + NADP+ <=> 2-Oxoglutarate + CO2 + NADPH + H+ (R00267, EC 1.1.1.42). Catalysed by isocitrate dehydrogenase: icd.
4) 2-Oxoglutarate + Enzyme N6-(lipoyl)lysine => [Dihydrolipoyllysine-residue succinyltransferase] S-succinyldihydrolipoyllysine. 2-Oxoglutarate + Thiamin diphosphate <=> 3-Carboxy-1-hydroxypropyl-ThPP + CO2 (R00621, EC 1.2.4.2). Catalysed by 2-oxoglutarate dehydrogenase E1 component: J3U78_04035. Then: 3-Carboxy-1-hydroxypropyl-ThPP + Enzyme N6-(lipoyl)lysine <=> [Dihydrolipoyllysine-residue succinyltransferase] S-succinyldihydrolipoyllysine + Thiamin diphosphate (R03316, EC 1.2.4.2). Catalysed by 2-oxoglutarate dehydrogenase E1 component: J3U78_04035. Alternatively: 2-Oxoglutarate + Enzyme N6-(lipoyl)lysine <=> [Dihydrolipoyllysine-residue succinyltransferase] S-succinyldihydrolipoyllysine + CO2 (R01700, EC 1.2.4.2). Catalysed by 2-oxoglutarate dehydrogenase E1 component: J3U78_04035.
5) [Dihydrolipoyllysine-residue succinyltransferase] S-succinyldihydrolipoyllysine <=> Succinyl-CoA + Enzyme N6-(dihydrolipoyl)lysine. Succinyl-CoA + Enzyme N6-(dihydrolipoyl)lysine <=> CoA + [Dihydrolipoyllysine-residue succinyltransferase] S-succinyldihydrolipoyllysine (R02570, EC 2.3.1.61). Catalysed by 2-oxoglutarate dehydrogenase E2 component (dihydrolipoamide succinyltransferase): odhB (J3U78_04040).
6) Enzyme N6-(dihydrolipoyl)lysine <=> Enzyme N6-(lipoyl)lysine. Enzyme N6-(dihydrolipoyl)lysine + NAD+ <=> Enzyme N6-(lipoyl)lysine + NADH + H+ (R07618, EC 1.8.1.4). Catalysed by dihydrolipoyl dehydrogenase: lpdA (J3U78_02485), lpdA (J3U78_06500).
7) Succinyl-CoA <=> Succinate. ATP + Succinate + CoA <=> ADP + Orthophosphate + Succinyl-CoA (R00405, EC 6.2.1.5). Catalysed by succinyl-CoA synthetase alpha subunit: sucD (J3U78_05845); succinyl-CoA synthetase beta subunit: sucC (J3U78_05850). Alternatively: Succinyl-CoA + Acetate <=> Acetyl-CoA + Succinate (R10343, EC 2.8.3.18). Catalysed by succinyl-CoA:acetate CoA-transferase: J3U78_14520.
8) Succinate <=> Fumarate. Quinone + Succinate <=> Hydroquinone + Fumarate (R02164, EC 1.3.5.1). Catalysed by succinate dehydrogenase flavoprotein subunit: sdhA (J3U78_01165); succinate dehydrogenase iron-sulfur subunit: sdhB (J3U78_01170); succinate dehydrogenase cytochrome b subunit: J3U78_01160.
9) Fumarate <=> (S)-Malate. (S)-Malate <=> Fumarate + H2O (R01082, EC 4.2.1.2). Catalysed by fumarate hydratase, class I: J3U78_09210; fumarate hydratase, class II: fumC (J3U78_12540).
10) (S)-Malate => Oxaloacetate. (S)-Malate + NAD+ <=> Oxaloacetate + NADH + H+ (R00342, EC 1.1.1.37). Catalysed by malate dehydrogenase: mdh (J3U78_00810), mdh (J3U78_17350). Alternatively: (S)-Malate + Quinone <=> Oxaloacetate + Hydroquinone (R00361, EC 1.1.5.4). Catalysed by malate dehydrogenase (quinone): J3U78_14955.

## Pyruvate oxidation, pyruvate => acetyl-CoA (module M00307, complete in this genome)
1) Pyruvate + Thiamin diphosphate => 2-(alpha-Hydroxyethyl)thiamine diphosphate. Pyruvate + Thiamin diphosphate <=> 2-(alpha-Hydroxyethyl)thiamine diphosphate + CO2 (R00014, EC 1.2.4.1). Catalysed by pyruvate dehydrogenase E1 component subunit alpha: pdhA (J3U78_06515); pyruvate dehydrogenase E1 component subunit beta: J3U78_06510.
2) 2-(alpha-Hydroxyethyl)thiamine diphosphate + Enzyme N6-(lipoyl)lysine <=> [Dihydrolipoyllysine-residue acetyltransferase] S-acetyldihydrolipoyllysine + Thiamin diphosphate (R03270, EC 1.2.4.1). Catalysed by pyruvate dehydrogenase E1 component subunit alpha: pdhA; pyruvate dehydrogenase E1 component subunit beta: J3U78_06510.
3) [Dihydrolipoyllysine-residue acetyltransferase] S-acetyldihydrolipoyllysine <=> Acetyl-CoA + Enzyme N6-(dihydrolipoyl)lysine. Acetyl-CoA + Enzyme N6-(dihydrolipoyl)lysine <=> CoA + [Dihydrolipoyllysine-residue acetyltransferase] S-acetyldihydrolipoyllysine (R02569, EC 2.3.1.12). Catalysed by pyruvate dehydrogenase E2 component (dihydrolipoyllysine-residue acetyltransferase): J3U78_06505.
- Alternative to steps 1-3: Pyruvate => Acetyl-CoA. Pyruvate + CoA + NAD+ <=> Acetyl-CoA + CO2 + NADH + H+ (R00209, EC 1.2.1.104). Catalysed by pyruvate dehydrogenase E1 component subunit alpha: pdhA; pyruvate dehydrogenase E1 component subunit beta: J3U78_06510; dihydrolipoyl dehydrogenase: lpdA; pyruvate dehydrogenase E2 component (dihydrolipoyllysine-residue acetyltransferase): J3U78_06505.
4) Enzyme N6-(dihydrolipoyl)lysine <=> Enzyme N6-(lipoyl)lysine. Reaction R07618 (lpdA), as in step 6 of module M00009.

## Further reactions
- Oxaloacetate => Phosphoenolpyruvate. ATP + Oxaloacetate <=> ADP + Phosphoenolpyruvate + CO2 (R00341, EC 4.1.1.49). Catalysed by phosphoenolpyruvate carboxykinase (ATP): pckA (J3U78_07620).
- Pyruvate => Oxaloacetate. ATP + Pyruvate + HCO3- <=> ADP + Orthophosphate + Oxaloacetate (R00344, EC 6.4.1.1). Catalysed by pyruvate carboxylase: pyc (J3U78_06430).

## Modules complete in this genome
- Citrate cycle, first carbon oxidation, oxaloacetate => 2-oxoglutarate (M00010)
- Citrate cycle, second carbon oxidation, 2-oxoglutarate => oxaloacetate (M00011)
- Gluconeogenesis, oxaloacetate => fructose-6P (M00003)
- Citrate cycle (TCA cycle, Krebs cycle) (M00009)
- Pyruvate oxidation, pyruvate => acetyl-CoA (M00307)
